One subsystem of Alcanivorax-pacificus (paromita98/RECONSTRUCTION-OF-GENOME-SCALE-METABOLIC-MODEL), a genome-scale metabolic model of Isoalcanivorax pacificus: 5 reactions.

1. alpha-D-Glucose 1-phosphate 1,6-phosphomutase, EC 5.4.2.2, 2.7.5.1
   Glucose-1-phosphate <=> D-glucose-6-phosphate  (cytosol)
   KEGG R08639; MetaNetX MNXR102548

2. D-Ribose 1,5-phosphomutase, EC 5.4.2.2, 2.7.5.1
   Ribose 1-phosphate <=> ribose-5-phosphate  (cytosol)
   MetaNetX MNXR106810

3. alpha-D-Hexose 1-phosphate 1,6-phosphomutase, EC 5.4.2.2, 2.7.5.1
   alpha-D-Hexose 1-phosphate <=> alpha-D-Hexose 6-phosphate  (cytosol)
   KEGG R03319; MetaNetX MNXR108091

4. alpha-D-glucose 1,6-phosphomutase, EC 5.4.2.2, 2.7.5.1
   Glucose-1-phosphate <=> beta-D-Glucose 6-phosphate  (cytosol)

5. D-Ribose 1,5-phosphomutase, EC 5.4.2.2, 2.7.5.1
   Ribose 1-phosphate <=> alpha-D-Ribose 5-phosphate  (cytosol)

Subsystem: CDP-6-deoxy-D-gulose biosynthesis